1056 (emmaatlls/git_repository_emma): TCA cycle
Organism: an organism or community that the file does not name
3 reactions and 3 genes.
The model file names no subsystems; reactions are grouped by the subsystem or pathway that their identifiers have in BiGG, VMH, KEGG or MetaCyc, so a group may be only a fragment of its pathway.

1. Pyruvate carboxylase (PC), EC 6.4.1.1
   ATP + Bicarbonate + Pyruvate => ADP + H+ + Oxaloacetate + Phosphate  (cytosol)
   Genes: LGNGDG_01580

2. Pyruvate dehydrogenase (dihydrolipoamide dehydrogenase) reversible (PDHcr), EC 1.8.1.4
   Dihydrolipoamide + NAD+ => H+ + Lipoamide + NADH  (cytosol)
   Genes: LGNGDG_03990

3. Oxoglutarate dehydrogenase (lipoamide) (AKGDa), EC 1.2.4.2
   2-Oxoglutarate + H+ + Lipoamide <=> CO2 + S Succinyldihydrolipoamide  (cytosol)
   Genes: LGNGDG_03988

Genes: LGNGDG_03988, LGNGDG_01580, LGNGDG_03990